Reactions with no subsystem in Acetobacter aceti (part 3 of 3)
Subsystem of a_aceti (swaldherr/dfba-microbedesign-leuven2023), a genome-scale metabolic model of Acetobacter aceti. It holds 333 reactions and 442 genes.

225. Acetyl-CoA:maltose O-acetyltransferase, EC 2.3.1.79
   Acetyl-CoA + Maltose → CoA + Acetyl-maltose  (cytosol)
   Genes: fig|435.5.peg.934 or A0U92_04085

226. aminopeptidase, EC 3.4.13.18
   H2O + Ala-Leu → L-Alanine + L-Leucine  (cytosol)
   Genes: fig|435.5.peg.2272 or A0U92_09980 or fig|435.5.peg.2735 or A0U92_12050 or fig|435.5.peg.3545 or A0U92_15615

227. 2-octaprenyl-6-methoxyphenol hydroxylase
   O2 + 2-Octaprenyl-6-methoxyphenol → H2O + 2-Octaprenyl-6-methoxy-1,4-benzoquinone  (cytosol)
   Genes: fig|435.5.peg.384 or A0U92_01670 or fig|435.5.peg.546 or A0U92_02340

228. Protein biosynthesis
   → Protein biosynthesis  (cytosol)
   Genes: fig|435.5.peg.2034 or A0U92_08900 or fig|435.5.peg.2313 or A0U92_10190 or fig|435.5.peg.185 or A0U92_00790 or ((fig|435.5.peg.1215 or A0U92_05300) and (fig|435.5.peg.1891 or A0U92_08250) and (fig|435.5.peg.1485 or A0U92_06445) and (fig|435.5.peg.1205 or A0U92_05260) and (fig|435.5.peg.1005 or A0U92_04385) and (fig|435.5.peg.188 or A0U92_00800) and (fig|435.5.peg.203 or A0U92_00855) and (fig|435.5.peg.1589 or A0U92_06910) and (fig|435.5.peg.218 or A0U92_00930) and (fig|435.5.peg.216 or A0U92_00920) and (fig|435.5.peg.1079 or A0U92_04700) and (fig|435.5.peg.3212 or A0U92_14125) and (fig|435.5.peg.213 or A0U92_00905) and (fig|435.5.peg.2935 or A0U92_12965) and (fig|435.5.peg.3642 or A0U92_16030) and (fig|435.5.peg.223 or A0U92_00950) and (fig|435.5.peg.1105 or A0U92_04830) and (fig|435.5.peg.2328 or A0U92_10255) and (fig|435.5.peg.207 or A0U92_00875) and (fig|435.5.peg.3204 or A0U92_14085) and (fig|435.5.peg.2934 or A0U92_12960) and (fig|435.5.peg.204 or A0U92_00860) and (fig|435.5.peg.199 or A0U92_00835) and (fig|435.5.peg.3586 or A0U92_15790 or fig|435.5.peg.1534 or A0U92_06665 or fig|435.5.peg.610 or A0U92_02620) and (fig|435.5.peg.1106 or A0U92_04835) and (fig|435.5.peg.200 or A0U92_00840) and (fig|435.5.peg.1491 or A0U92_06470) and (fig|435.5.peg.2262 or A0U92_09940) and (fig|435.5.peg.68 or A0U92_00295) and (fig|435.5.peg.210 or A0U92_00890) and (fig|435.5.peg.1533 or A0U92_06660) and (fig|435.5.peg.2754) and (fig|435.5.peg.1206 or A0U92_05265) and (fig|435.5.peg.2278 or A0U92_10015) and (fig|435.5.peg.202 or A0U92_00850) and (fig|435.5.peg.1535 or A0U92_06670) and (fig|435.5.peg.212 or A0U92_00900) and (fig|435.5.peg.1908 or A0U92_08335) and (fig|435.5.peg.219 or A0U92_00935) and (fig|435.5.peg.393 or A0U92_01715) and (fig|435.5.peg.201 or A0U92_00845 or fig|435.5.peg.143 or A0U92_00615) and (fig|435.5.peg.189 or A0U92_00805) and (fig|435.5.peg.63 or A0U92_00270) and (fig|435.5.peg.2010 or A0U92_08800) and (fig|435.5.peg.206 or A0U92_00870) and (fig|435.5.peg.885 or A0U92_03855) and (fig|435.5.peg.2197 or A0U92_09645) and (fig|435.5.peg.209 or A0U92_00885) and (fig|435.5.peg.390 or A0U92_01700) and (fig|435.5.peg.186 or A0U92_00795) and (fig|435.5.peg.215 or A0U92_00915) and (fig|435.5.peg.1486 or A0U92_06450) and (fig|435.5.peg.214 or A0U92_00910) and (fig|435.5.peg.1204 or A0U92_05255) and (fig|435.5.peg.197 or A0U92_00825) and (fig|435.5.peg.3132 or A0U92_13780) and (fig|435.5.peg.2155 or A0U92_09460) and (fig|435.5.peg.217 or A0U92_00925) and (fig|435.5.peg.226 or A0U92_00965) and (fig|435.5.peg.2230 or A0U92_09790) and (fig|435.5.peg.2133 or A0U92_09350) and (fig|435.5.peg.2985 or A0U92_13155) and (fig|435.5.peg.196 or A0U92_00820) and (fig|435.5.peg.3131 or A0U92_13775) and (fig|435.5.peg.224 or A0U92_00955) and (fig|435.5.peg.205 or A0U92_00865) and (fig|435.5.peg.8 or A0U92_00040) and (fig|435.5.peg.208 or A0U92_00880) and (fig|435.5.peg.1588 or A0U92_06905) and (fig|435.5.peg.211 or A0U92_00895))

229. 14-methyl-3-oxo-pentadecanoyl-ACP:NADP+ oxidoreductase, EC 1.1.1.0
   NADPH + H+ + 14-methyl-3-oxo-pentadecanoyl-ACP ⇌ NADP + 14-methyl-3-hydroxy-pentadecanoyl-ACP  (cytosol)
   Genes: fig|435.5.peg.1783 or A0U92_07730 or fig|435.5.peg.3159 or A0U92_13880 or fig|435.5.peg.3589 or A0U92_15805 or fig|435.5.peg.2297 or A0U92_10110 or fig|435.5.peg.3463 or A0U92_15235 or fig|435.5.peg.2504 or A0U92_11005 or fig|435.5.peg.3157 or A0U92_13870 or fig|435.5.peg.1452 or A0U92_06290

230. polyphosphate kinase, EC 2.7.4.1
   ATP + Phosphate ⇌ ADP + PPi  (cytosol)
   Genes: fig|435.5.peg.1629 or A0U92_07080

231. dTDP-6-deoxy-L-mannose:NADP+ 4-oxidoreductase, EC 1.1.1.133
   NADP + GDP-L-rhamnose ⇌ NADPH + H+ + GDP-4-oxo-L-rhamnose  (cytosol)
   Genes: fig|435.5.peg.3250 or A0U92_14260

232. 6-methyl-3-oxo-octanoyl-ACP:NADP+ oxidoreductase, EC 1.1.1.0
   NADPH + H+ + 6-methyl-3-oxo-octanoyl-ACP ⇌ NADP + 6-methyl-3-hydroxy-octanoyl-ACP  (cytosol)
   Genes: fig|435.5.peg.1783 or A0U92_07730 or fig|435.5.peg.3159 or A0U92_13880 or fig|435.5.peg.3589 or A0U92_15805 or fig|435.5.peg.2297 or A0U92_10110 or fig|435.5.peg.3463 or A0U92_15235 or fig|435.5.peg.2504 or A0U92_11005 or fig|435.5.peg.3157 or A0U92_13870 or fig|435.5.peg.1452 or A0U92_06290

233. N-Acetyl-D-glucosamine(anhydrous)N-Acetylmuramyl-tripeptide amidase
   H2O + N-Acetyl-D-glucosamine(anhydrous)N-Acetylmuramyl-tripeptide ⇌ L-alanine-D-glutamate-meso-2,6-diaminoheptanedioate + N-Acetyl-D-glucosamine(anhydrous)N-Acetylmuramic acid  (cytosol)
   Genes: fig|435.5.peg.1226 or A0U92_05345

234. anhydrous-N-Acetylmuramyl-tripeptide amidase
   H2O + 1,6-anhydrous-N-Acetylmuramyl-tripeptide ⇌ L-alanine-D-glutamate-meso-2,6-diaminoheptanedioate + 1,6-anhydrous-N-Acetylmuramate  (cytosol)
   Genes: fig|435.5.peg.1226 or A0U92_05345

235. 1,6-anhydrous-N-Acetylmuramate kinase
   H2O + ATP + 1,6-anhydrous-N-Acetylmuramate → ADP + MurNAc 6-phosphate  (cytosol)
   Genes: fig|435.5.peg.1114 or A0U92_04870

236. anhydrous-N-Acetylmuramyl-tetrapeptide amidase
   H2O + 1,6-anhydrous-N-Acetylmuramyl-tetrapeptide ⇌ L-alanine-D-glutamate-meso-2,6-diaminoheptanedioate-D-alanine + 1,6-anhydrous-N-Acetylmuramate  (cytosol)
   Genes: fig|435.5.peg.1226 or A0U92_05345

237. N-Acetyl-D-glucosamine(anhydrous)N-Acetylmuramyl-tetrapeptide amidase
   H2O + N-Acetyl-D-glucosamine(anhydrous)N-Acetylmuramyl-tetrapeptide ⇌ L-alanine-D-glutamate-meso-2,6-diaminoheptanedioate-D-alanine + N-Acetyl-D-glucosamine(anhydrous)N-Acetylmuramic acid  (cytosol)
   Genes: fig|435.5.peg.1226 or A0U92_05345

238. 12-methyl-3-oxo-tetra-decanoyl-ACP:NADP+ oxidoreductase, EC 1.1.1.0
   NADPH + H+ + 12-methyl-3-oxo-tetra-decanoyl-ACP ⇌ NADP + 12-methyl-3-hydroxy-tetra-decanoyl-ACP  (cytosol)
   Genes: fig|435.5.peg.1783 or A0U92_07730 or fig|435.5.peg.3159 or A0U92_13880 or fig|435.5.peg.3589 or A0U92_15805 or fig|435.5.peg.2297 or A0U92_10110 or fig|435.5.peg.3463 or A0U92_15235 or fig|435.5.peg.2504 or A0U92_11005 or fig|435.5.peg.3157 or A0U92_13870 or fig|435.5.peg.1452 or A0U92_06290

239. Lysophospholipase L2 (2-acylglycerophosphoglycerol, n-C14:1), EC 3.1.1.5
   H2O + 2-Acyl-sn-glycero-3-phosphoglycerol tetradec-7-enoyl → H+ + Glycerophosphoglycerol + tetradecenoate  (cytosol)
   Genes: fig|435.5.peg.3012 or A0U92_13270 or fig|435.5.peg.1386 or A0U92_06010

240. 14-methyl-3-oxo-hexa-decanoyl-ACP:NADP+ oxidoreductase, EC 1.1.1.0
   NADPH + H+ + 14-methyl-3-oxo-hexa-decanoyl-ACP ⇌ NADP + 14-methyl-3-hydroxy-hexa-decanoyl-ACP  (cytosol)
   Genes: fig|435.5.peg.1783 or A0U92_07730 or fig|435.5.peg.3159 or A0U92_13880 or fig|435.5.peg.3589 or A0U92_15805 or fig|435.5.peg.2297 or A0U92_10110 or fig|435.5.peg.3463 or A0U92_15235 or fig|435.5.peg.2504 or A0U92_11005 or fig|435.5.peg.3157 or A0U92_13870 or fig|435.5.peg.1452 or A0U92_06290

241. 14-methyl-3-hydroxy-hexa-decanoyl-ACP hydro-lyase, EC 4.2.1.0
   14-methyl-3-hydroxy-hexa-decanoyl-ACP ⇌ H2O + 14-methyl-trans-hexa-dec-2-enoyl-ACP  (cytosol)
   Genes: fig|435.5.peg.2760 or A0U92_12155

242. 14-methyl-trans-hexa-dec-2-enoyl-ACP:NAD+ oxidoreductase (A-specific), EC 1.3.1.0
   NADH + H+ + 14-methyl-trans-hexa-dec-2-enoyl-ACP → NAD + 14-methyl-hexa-decanoyl-ACP  (cytosol)
   Genes: fig|435.5.peg.1256 or A0U92_05480

243. FMNH2-dependent monooxygenase (butanesulfonate), EC 1.14.14.5
   O2 + FMNH2 + butanesulfonate → H2O + FMN + H+ + Sulfite + Butanal  (cytosol)
   Genes: fig|435.5.peg.930 or A0U92_04070 or fig|435.5.peg.736 or A0U92_03195

244. 11-methyl-3-oxo-dodecanoyl-ACP:NADP+ oxidoreductase, EC 1.1.1.0
   NADPH + H+ + 11-methyl-3-oxo-dodecanoyl-ACP ⇌ NADP + 11-methyl-3-hydroxy-dodecanoyl-ACP  (cytosol)
   Genes: fig|435.5.peg.1783 or A0U92_07730 or fig|435.5.peg.3159 or A0U92_13880 or fig|435.5.peg.3589 or A0U92_15805 or fig|435.5.peg.2297 or A0U92_10110 or fig|435.5.peg.3463 or A0U92_15235 or fig|435.5.peg.2504 or A0U92_11005 or fig|435.5.peg.3157 or A0U92_13870 or fig|435.5.peg.1452 or A0U92_06290

245. 11-methyl-3-hydroxy-dodecanoyl-ACP hydro-lyase, EC 4.2.1.0
   11-methyl-3-hydroxy-dodecanoyl-ACP ⇌ H2O + 11-methyl-trans-dodec-2-enoyl-ACP  (cytosol)
   Genes: fig|435.5.peg.2760 or A0U92_12155

246. 11-methyl-trans-dodec-2-enoyl-ACP:NAD+ oxidoreductase (A-specific), EC 1.3.1.0
   NADH + H+ + 11-methyl-trans-dodec-2-enoyl-ACP → NAD + 11-methyl-dodecanoyl-ACP  (cytosol)
   Genes: fig|435.5.peg.1256 or A0U92_05480

247. 15-methyl-3-oxo-hexa-decanoyl-ACP:NADP+ oxidoreductase, EC 1.1.1.0
   NADPH + H+ + 15-methyl-3-oxo-hexa-decanoyl-ACP ⇌ NADP + 15-methyl-3-hydroxy-hexa-decanoyl-ACP  (cytosol)
   Genes: fig|435.5.peg.1783 or A0U92_07730 or fig|435.5.peg.3159 or A0U92_13880 or fig|435.5.peg.3589 or A0U92_15805 or fig|435.5.peg.2297 or A0U92_10110 or fig|435.5.peg.3463 or A0U92_15235 or fig|435.5.peg.2504 or A0U92_11005 or fig|435.5.peg.3157 or A0U92_13870 or fig|435.5.peg.1452 or A0U92_06290

248. 15-methyl-3-hydroxy-hexa-decanoyl-ACP hydro-lyase, EC 4.2.1.0
   15-methyl-3-hydroxy-hexa-decanoyl-ACP ⇌ H2O + 15-methyl-trans-hexa-dec-2-enoyl-ACP  (cytosol)
   Genes: fig|435.5.peg.2760 or A0U92_12155

249. 15-methyl-trans-hexa-dec-2-enoyl-ACP:NAD+ oxidoreductase (A-specific), EC 1.3.1.0
   NADH + H+ + 15-methyl-trans-hexa-dec-2-enoyl-ACP → NAD + 15-methyl-hexa-decanoyl-ACP  (cytosol)
   Genes: fig|435.5.peg.1256 or A0U92_05480

250. ATP:D-fructose 6-phosphotransferase, EC 2.7.1.1, 2.7.1.4
   ATP + D-Fructose → ADP + H+ + D-fructose-6-phosphate  (cytosol)
   Genes: fig|435.5.peg.3024 or A0U92_13325

251. D-glucose-6-phosphate aldose-ketose-isomerase, EC 5.3.1.9
   D-glucose-6-phosphate ⇌ D-fructose-6-phosphate  (cytosol)
   Genes: fig|435.5.peg.2643 or A0U92_11630

252. 3-hydroxyacyl-[acyl-carrier-protein] dehydratase (n-C18:0), EC 4.2.1.61
   R-3-Hydroxyoctadecanoyl-acyl-carrierprotein- ⇌ H2O + trans-octadec-2-enoyl-[acyl-carrier protein]  (cytosol)
   Genes: fig|435.5.peg.2760 or A0U92_12155

253. enoyl-[acyl-carrier-protein] reductase (NADH) (n-C18:0), EC 1.3.1.9
   NADH + H+ + trans-octadec-2-enoyl-[acyl-carrier protein] ⇌ NAD + Octadecanoyl-ACP  (cytosol)
   Genes: fig|435.5.peg.1256 or A0U92_05480

254. 3-Oxooctodecanoyl-ACP:malonyl-[acyl-carrier-protein] C-acyltransferase (decarboxylating), EC 2.3.1.0
   hexadecanoyl-acp + Malonyl-acyl-carrierprotein- → CO2 + ACP + 3-Oxooctodecanoyl-ACP  (cytosol)
   Genes: fig|435.5.peg.1454 or A0U92_06300

255. 3-Hydroxyoctodecanoyl-ACP:NADP+ oxidoreductase, EC 1.1.1.0
   NADPH + H+ + 3-Oxooctodecanoyl-ACP ⇌ NADP + 3-Hydroxyoctodecanoyl-ACP  (cytosol)
   Genes: fig|435.5.peg.1783 or A0U92_07730 or fig|435.5.peg.3159 or A0U92_13880 or fig|435.5.peg.3589 or A0U92_15805 or fig|435.5.peg.2297 or A0U92_10110 or fig|435.5.peg.3463 or A0U92_15235 or fig|435.5.peg.2504 or A0U92_11005 or fig|435.5.peg.3157 or A0U92_13870 or fig|435.5.peg.1452 or A0U92_06290

256. trans-Octodec-2-enoyl-ACP hydro-lyase, EC 4.2.1.0
   3-Hydroxyoctodecanoyl-ACP ⇌ H2O + trans-Octodec-2-enoyl-ACP  (cytosol)
   Genes: fig|435.5.peg.2760 or A0U92_12155

257. isopentadecanoyl-lipoteichoic acid synthesis (n=24), linked, N-acetylglucosamine substituted, EC 2.7.8.-
   24 UDP-N-acetylglucosamine + Isopentadecanoyllipoteichoic acid (n=24), linked, unsubstituted ⇌ 24 UDP + Isopentadecanoyllipoteichoic acid (n=24), linked, N-acetyl-D-glucosamine  (cytosol)
   Genes: fig|435.5.peg.2730 or A0U92_12030

258. nitric oxide, NAD(P)H2:oxygen oxidoreductase, EC 1.14.12.17
   NADH + 2 O2 + 2 NO → NAD + H+ + 2 Nitrate  (cytosol)
   Genes: fig|435.5.peg.3625 or A0U92_15955

259. FMN-dependent monooxygenase (taurine), EC 1.14.14.5
   O2 + Taurine + FMNH2 → H2O + FMN + H+ + Sulfite + Aminoacetaldehyde  (cytosol)
   Genes: fig|435.5.peg.930 or A0U92_04070 or fig|435.5.peg.736 or A0U92_03195

260. aldehyde dehydrogenase (aminoacetaldehyde, NAD)
   H2O + NAD + Aminoacetaldehyde → NADH + Glycine + 2 H+  (cytosol)
   Genes: fig|435.5.peg.620 or A0U92_02670 or fig|435.5.peg.2820 or A0U92_12420 or fig|435.5.peg.3154 or A0U92_13855 or fig|435.5.peg.2833 or A0U92_12485

261. 9-methyl-3-oxo-decanoyl-ACP:NADP+ oxidoreductase, EC 1.1.1.0
   NADPH + H+ + 9-methyl-3-oxo-decanoyl-ACP ⇌ NADP + 9-methyl-3-hydroxy-decanoyl-ACP  (cytosol)
   Genes: fig|435.5.peg.1783 or A0U92_07730 or fig|435.5.peg.3159 or A0U92_13880 or fig|435.5.peg.3589 or A0U92_15805 or fig|435.5.peg.2297 or A0U92_10110 or fig|435.5.peg.3463 or A0U92_15235 or fig|435.5.peg.2504 or A0U92_11005 or fig|435.5.peg.3157 or A0U92_13870 or fig|435.5.peg.1452 or A0U92_06290

262. Lysophospholipase L2 (2-acylglycerophosphoethanolamine, n-C14:1), EC 3.1.1.5
   H2O + 2-Acyl-sn-glycero-3-phosphoethanolamine tetradec-7-enoyl → H+ + Glycerophosphoethanolamine + tetradecenoate  (cytosol)
   Genes: fig|435.5.peg.3012 or A0U92_13270 or fig|435.5.peg.1386 or A0U92_06010

263. FMNH2-dependent monooxygenase (ethanesulfonate)
   O2 + FMNH2 + ethanesulfonate → H2O + FMN + H+ + Acetaldehyde + Sulfite  (cytosol)
   Genes: fig|435.5.peg.930 or A0U92_04070 or fig|435.5.peg.736 or A0U92_03195

264. nitric oxide, NADPH2:oxygen oxidoreductase, EC 1.14.12.17
   NADPH + 2 O2 + 2 NO → NADP + H+ + 2 Nitrate  (cytosol)
   Genes: fig|435.5.peg.3625 or A0U92_15955

265. 9-methyl-trans-dec-2-enoyl-ACP:NAD+ oxidoreductase (A-specific), EC 1.3.1.0
   NADH + H+ + 9-methyl-trans-dec-2-enoyl-ACP → NAD + 9-methyl-decanoyl-ACP  (cytosol)
   Genes: fig|435.5.peg.1256 or A0U92_05480

266. 4-methyl-trans-pent-2-enoyl-ACP:NAD+ oxidoreductase (A-specific), EC 1.3.1.0
   NADH + H+ + 4-methyl-trans-pent-2-enoyl-ACP → NAD + 4-methyl-pentanoyl-ACP  (cytosol)
   Genes: fig|435.5.peg.1256 or A0U92_05480

267. 12-methyl-trans-tridec-2-enoyl-ACP:NAD+ oxidoreductase (A-specific), EC 1.3.1.0
   NADH + H+ + 12-methyl-trans-tridec-2-enoyl-ACP → NAD + 12-methyl-tridecanoyl-ACP  (cytosol)
   Genes: fig|435.5.peg.1256 or A0U92_05480

268. Lysophospholipase L1 (2-acylglycerophosphoethanolamine, n-C18:0) (periplasm), EC 3.1.1.5
   H2O + H+ + L-2-Lysophosphatidylethanolamine → Glycerophosphoethanolamine + ocdca  (cytosol)
   Genes: fig|435.5.peg.3012 or A0U92_13270 or fig|435.5.peg.1386 or A0U92_06010

269. stearoyl-lipoteichoic acid synthesis (n=24), linked, N-acetylglucosamine substituted, EC 2.7.8.-
   24 UDP-N-acetylglucosamine + Stearoyllipoteichoic acid (n=24), linked, unsubstituted ⇌ 24 UDP + Stearoyllipoteichoic acid (n=24), linked, N-acetyl-D-glucosamine  (cytosol)
   Genes: fig|435.5.peg.2730 or A0U92_12030

270. 3-Hydroxy-2-methylpropanoate:NAD+ oxidoreductase, EC 1.1.1.31
   NAD + 3-Hydroxyisobutyrate ⇌ NADH + H+ + 3-Oxo-2-methylpropanoate  (cytosol)
   Genes: fig|435.5.peg.515 or A0U92_02205

271. Dihydrolipoamide:NAD+ oxidoreductase, EC 1.8.1.4
   NAD + Dihydrolipoamide ⇌ NADH + H+ + Lipoamide  (cytosol)
   Genes: fig|435.5.peg.308 or A0U92_01325 or fig|435.5.peg.1617 or A0U92_07035

272. isohexadecanoyl-lipoteichoic acid synthesis (n=24), linked, N-acetylglucosamine substituted, EC 2.7.8.-
   24 UDP-N-acetylglucosamine + Isohexadecanoyllipoteichoic acid (n=24), linked, unsubstituted ⇌ 24 UDP + Isohexadecanoyllipoteichoic acid (n=24), linked, N-acetyl-D-glucosamine  (cytosol)
   Genes: fig|435.5.peg.2730 or A0U92_12030

273. Lysophospholipase L2 (2-acylglycerophosphotidate, n-C14:1), EC 3.1.1.5
   H2O + 2-tetradec-7-enoyl-sn-glycerol 3-phosphate → 2 H+ + Glycerol-3-phosphate + tetradecenoate  (cytosol)
   Genes: fig|435.5.peg.3012 or A0U92_13270 or fig|435.5.peg.1386 or A0U92_06010

274. murein D,D-endopeptidase (murein4px4px4p) (periplasm)
   H2O + three disacharide linked murein units (tetrapeptide crosslinked tetrapeptide (A2pm->D-ala) & tetrapeptide corsslinked tetrapeptide (A2pm->D-ala)) (middle of chain) ⇌ three disacharide linked murein units (tetrapeptide crosslinked tetrapeptide (A2pm->D-ala), one uncrosslinked tetrapaptide) (middle of chain)  (cytosol)
   Genes: fig|435.5.peg.1894 or A0U92_08265 or fig|435.5.peg.2160 or A0U92_09485

275. FMNH2-dependent monooxygenase, EC 1.14.14.5
   O2 + FMNH2 + Isethionate → H2O + FMN + H+ + Sulfite + Glycolaldehyde  (cytosol)
   Genes: fig|435.5.peg.930 or A0U92_04070 or fig|435.5.peg.736 or A0U92_03195

276. GLYCOLALD-DEHYDROG-RXN
   NAD + Glycolaldehyde → NADH + Glycolate  (cytosol)

277. 6-methyl-3-oxo-heptanoyl-ACP:NADP+ oxidoreductase, EC 1.1.1.0
   NADPH + H+ + 6-methyl-3-oxo-heptanoyl-ACP ⇌ NADP + 6-methyl-3-hydroxy-heptanoyl-ACP  (cytosol)
   Genes: fig|435.5.peg.1783 or A0U92_07730 or fig|435.5.peg.3159 or A0U92_13880 or fig|435.5.peg.3589 or A0U92_15805 or fig|435.5.peg.2297 or A0U92_10110 or fig|435.5.peg.3463 or A0U92_15235 or fig|435.5.peg.2504 or A0U92_11005 or fig|435.5.peg.3157 or A0U92_13870 or fig|435.5.peg.1452 or A0U92_06290

278. 8-methyl-trans-non-2-enoyl-ACP:NAD+ oxidoreductase (A-specific), EC 1.3.1.0
   NADH + H+ + 8-methyl-trans-non-2-enoyl-ACP → NAD + 8-methyl-nonanoyl-ACP  (cytosol)
   Genes: fig|435.5.peg.1256 or A0U92_05480

279. Undecaprenyl-diphospho-N-acetylmuramoyl-(N-acetylglucosamine)-, EC 6.3.1.2
   ATP + NH3 + Undecaprenyl-diphospho-N-acetylmuramoyl--N-acetylglucosamine-L-ala-D-glu-meso-2-6-diaminopimeloyl-D-ala-D-ala → ADP + Phosphate + H+ + Undecaprenyl-diphospho-N-acetylmuramoyl-(N-acetylglucosamine)-L-alanyl-D-glutaminyl-meso-2,6-diaminopimeloyl-D-alanyl-D-alanine  (cytosol)
   Genes: fig|435.5.peg.554 or A0U92_02370 or fig|435.5.peg.2574 or A0U92_11330

280. 3-hydroxyacyl-[acyl-carrier-protein] dehydratase (n-C14:1), EC 4.2.1.61
   (R)-3-hydroxy-cis-myristol-7-eoyl-[acyl-carrier protein] ⇌ H2O + trans-3-cis-7-myristoleoyl-[acyl-carrier protein]  (cytosol)
   Genes: fig|435.5.peg.2760 or A0U92_12155

281. 8-methyl-3-oxo-decanoyl-ACP:NADP+ oxidoreductase, EC 1.1.1.0
   NADPH + H+ + 8-methyl-3-oxo-decanoyl-ACP ⇌ NADP + 8-methyl-3-hydroxy-decanoyl-ACP  (cytosol)
   Genes: fig|435.5.peg.1783 or A0U92_07730 or fig|435.5.peg.3159 or A0U92_13880 or fig|435.5.peg.3589 or A0U92_15805 or fig|435.5.peg.2297 or A0U92_10110 or fig|435.5.peg.3463 or A0U92_15235 or fig|435.5.peg.2504 or A0U92_11005 or fig|435.5.peg.3157 or A0U92_13870 or fig|435.5.peg.1452 or A0U92_06290

282. Nomega,Nomega'-dimethyl-L-arginine dimethylamidohydrolase, EC 3.5.3.18
   H2O + NG,NG-Dimethyl-L-arginine → Citrulline + (CH3)2NH  (cytosol)
   Genes: fig|435.5.peg.3483 or A0U92_15330

283. 4-methyl-3-oxo-hexanoyl-ACP:NADP+ oxidoreductase, EC 1.1.1.0
   NADPH + H+ + 4-methyl-3-oxo-hexanoyl-ACP ⇌ NADP + 4-methyl-3-hydroxy-hexanoyl-ACP  (cytosol)
   Genes: fig|435.5.peg.1783 or A0U92_07730 or fig|435.5.peg.3159 or A0U92_13880 or fig|435.5.peg.3589 or A0U92_15805 or fig|435.5.peg.2297 or A0U92_10110 or fig|435.5.peg.3463 or A0U92_15235 or fig|435.5.peg.2504 or A0U92_11005 or fig|435.5.peg.3157 or A0U92_13870 or fig|435.5.peg.1452 or A0U92_06290

284. 4-methyl-3-hydroxy-hexanoyl-ACP hydro-lyase, EC 4.2.1.0
   4-methyl-3-hydroxy-hexanoyl-ACP ⇌ H2O + 4-methyl-trans-hex-2-enoyl-ACP  (cytosol)
   Genes: fig|435.5.peg.2760 or A0U92_12155

285. 4-methyl-trans-hex-2-enoyl-ACP:NAD+ oxidoreductase (A-specific), EC 1.3.1.0
   NADH + H+ + 4-methyl-trans-hex-2-enoyl-ACP → NAD + 4-methyl-hexanoyl-ACP  (cytosol)
   Genes: fig|435.5.peg.1256 or A0U92_05480

286. myristoyl-lipoteichoic acid synthesis (n=24), linked, N-acetylglucosamine substituted, EC 2.7.8.-
   24 UDP-N-acetylglucosamine + Myristoyllipoteichoic acid (n=24), linked, unsubstituted ⇌ 24 UDP + Myristoyllipoteichoic acid (n=24), linked, N-acetyl-D-glucosamine  (cytosol)
   Genes: fig|435.5.peg.2730 or A0U92_12030

287. protein-dithiol:NADP+ oxidoreductase, EC 1.8.1.8
   NADP + Protein dithiol ⇌ NADPH + H+ + Protein disulfide  (cytosol)
   Genes: fig|435.5.peg.3729 or A0U92_16410

288. Cystathionine L-homocysteine-lyase (deaminating), EC 4.4.1.8
   H2O + Cystathionine → NH3 + Pyruvate + Homocysteine  (cytosol)
   Genes: fig|435.5.peg.95 or A0U92_00410

289. 2-Methylpropanoyl-CoA:oxygen 2,3-oxidoreductase, EC 1.3.99.2
   O2 + 2 Isobutyryl-CoA → 2 H2O + 2 Methacrylyl-CoA  (cytosol)
   Genes: fig|435.5.peg.747 or A0U92_03245 or fig|435.5.peg.2516 or A0U92_11055

290. Methylamine:(acceptor) oxidoreductase (deaminating), EC 1.4.99.3
   H2O + Methanamine → NH3 + Formaldehyde + 2 H+  (cytosol)
   Genes: fig|435.5.peg.2406 or A0U92_10600 or fig|435.5.peg.2409 or A0U92_10615

291. 10-methyl-3-oxo-dodecanoyl-ACP:NADP+ oxidoreductase, EC 1.1.1.0
   NADPH + H+ + 10-methyl-3-oxo-dodecanoyl-ACP ⇌ NADP + 10-methyl-3-hydroxy-dodecanoyl-ACP  (cytosol)
   Genes: fig|435.5.peg.1783 or A0U92_07730 or fig|435.5.peg.3159 or A0U92_13880 or fig|435.5.peg.3589 or A0U92_15805 or fig|435.5.peg.2297 or A0U92_10110 or fig|435.5.peg.3463 or A0U92_15235 or fig|435.5.peg.2504 or A0U92_11005 or fig|435.5.peg.3157 or A0U92_13870 or fig|435.5.peg.1452 or A0U92_06290

292. 10-methyl-3-hydroxy-dodecanoyl-ACP hydro-lyase, EC 4.2.1.0
   10-methyl-3-hydroxy-dodecanoyl-ACP ⇌ H2O + 10-methyl-trans-dodec-2-enoyl-ACP  (cytosol)
   Genes: fig|435.5.peg.2760 or A0U92_12155

293. 10-methyl-trans-dodec-2-enoyl-ACP:NAD+ oxidoreductase (A-specific), EC 1.3.1.0
   NADH + H+ + 10-methyl-trans-dodec-2-enoyl-ACP → NAD + 10-methyl-dodecanoyl-ACP  (cytosol)
   Genes: fig|435.5.peg.1256 or A0U92_05480

294. 12-methyl-3-oxo-tridecanoyl-ACP:NADP+ oxidoreductase, EC 1.1.1.0
   NADPH + H+ + 12-methyl-3-oxo-tridecanoyl-ACP ⇌ NADP + 12-methyl-3-hydroxy-tridecanoyl-ACP  (cytosol)
   Genes: fig|435.5.peg.1783 or A0U92_07730 or fig|435.5.peg.3159 or A0U92_13880 or fig|435.5.peg.3589 or A0U92_15805 or fig|435.5.peg.2297 or A0U92_10110 or fig|435.5.peg.3463 or A0U92_15235 or fig|435.5.peg.2504 or A0U92_11005 or fig|435.5.peg.3157 or A0U92_13870 or fig|435.5.peg.1452 or A0U92_06290

295. isotetradecanoyl-lipoteichoic acid synthesis (n=24), linked, N-acetylglucosamine substituted, EC 2.7.8.-
   24 UDP-N-acetylglucosamine + Isotetradecanoyllipoteichoic acid (n=24), linked, unsubstituted ⇌ 24 UDP + Isotetradecanoyllipoteichoic acid (n=24), linked, N-acetyl-D-glucosamine  (cytosol)
   Genes: fig|435.5.peg.2730 or A0U92_12030

296. polyphosphate kinase, EC 2.7.4.1
   ATP + PPi + H+ ⇌ ADP + Triphosphate  (cytosol)
   Genes: fig|435.5.peg.1629 or A0U92_07080

297. adenylate kinase (Inorganic triphosphate)
   AMP + Triphosphate ⇌ ADP + PPi  (cytosol)
   Genes: fig|435.5.peg.222 or A0U92_00945

298. rxn42230_c0, EC 2.5.1.17
   2 ATP + Reduced-Flavoproteins + 2 Cbi(II) ⇌ 3 H+ + 2 Triphosphate + 2 Adenosyl cobinamide + Oxidized-Flavoproteins  (cytosol)
   Genes: fig|435.5.peg.169 or A0U92_00715 or fig|435.5.peg.2792 or A0U92_12295

299. Nucleoside triphosphate pyrophosphorylase (dttp), EC 3.6.1.-
   H2O + TTP → PPi + 2 H+ + dTMP  (cytosol)
   Genes: fig|435.5.peg.2514 or A0U92_11045

300. (S)-2-Aceto-2-hydroxybutanoate pyruvate-lyase (carboxylating), EC 2.2.1.6
   2-Oxobutyrate + 2-Hydroxyethyl-ThPP ⇌ TPP + 2-Aceto-2-hydroxybutanoate  (cytosol)
   Genes: (fig|435.5.peg.320 or A0U92_01375) and (fig|435.5.peg.3156 or A0U92_13865 or fig|435.5.peg.319 or A0U92_01370)

301. 4-(phosphonooxy)threonine:NAD oxidoreductase, EC 1.1.1.262
   NAD + 4-(Phosphonooxy)-threonine → NADH + CO2 + 3-Amino-2-oxopropyl phosphate  (cytosol)
   Genes: fig|435.5.peg.1185 or A0U92_05160

302. rxn04132
   H2O + 5-Hydroxyisourate → CO2 + H+ + (R)-Allantoin  (cytosol)

303. rxn04133
   H2O + 5-Hydroxyisourate → CO2 + H+ + Allantoin  (cytosol)

304. enterobactin Fe(III) binding (spontaneous)
   Enterobactin + fe3 → Fe-enterochlin  (extracellular)

305. rxn12008, EC 2.5.1.-
   all-trans-Heptaprenyl diphosphate + Isopentenyldiphosphate → PPi + H+ + Farnesylfarnesylgeraniol  (cytosol)

306. O-Succinylbenzoyl-CoA 1,4-dihydroxy-2-naphthoate-lyase, EC 4.1.3.36
   Succinylbenzoyl-CoA → CoA + 1-4-Dihydroxy-2-naphthoate  (cytosol)

307. LPS heptose kinase I (LPS core synthesis)
   ATP + heptosyl-heptosyl-kdo2-lipidA → phospho-heptosyl-heptosyl-kdo2-lipidA + ADP + 4 H+  (cytosol)

308. heptosyltransferase III (LPS core synthesis)
   ADP-L-glycero-D-manno-heptose + phospho-heptosyl-heptosyl-kdo2-lipidA → ADP + heptosyl-phospho-heptosyl-heptosyl-kdo2-lipidA  (cytosol)

309. LPS heptose kinase II (LPS core synthesis)
   heptosyl-phospho-heptosyl-heptosyl-kdo2-lipidA + ATP → phospho-heptosyl-phospho-heptosyl-heptosyl-kdo2-lipidA + ADP + H+  (cytosol)

310. 3-deoxy-D-manno-octulosonic acid transferase III (LPS core biosynthesis)
   CMP-KDO + phospho-heptosyl-phospho-heptosyl-heptosyl-kdo2-lipidA → CMP + H+ + kdo-phospho-heptosyl-phospho-heptosyl-heptosyl-kdo2-lipidA  (cytosol)

311. rhamnosyltransferase I (LPS core biosynthesis)
   kdo-phospho-heptosyl-phospho-heptosyl-heptosyl-kdo2-lipidA + 4 H+ + dTDP-rhamnose → inner core oligosaccharide lipid A + dTDP  (cytosol)

312. glucosyltransferase I (LPS core synthesis)
   UDP-glucose + inner core oligosaccharide lipid A → UDP + 4 H+ + glucosyl-inner core oligosaccharide lipid A  (cytosol)

313. galactosyltransferase I (LPS core synthesis)
   glucosyl-inner core oligosaccharide lipid A + UDP-glucose → galactosyl-glucosyl-inner core oligosaccharide lipid A + UDP  (cytosol)

314. glucosyltransferase II (LPS core synthesis)
   UDP-glucose + galactosyl-glucosyl-inner core oligosaccharide lipid A → UDP + glucosyl-galactosyl-glucosyl-inner core oligosaccharide lipid A  (cytosol)

315. glucosyltransferase III (LPS core synthesis)
   glucosyl-galactosyl-glucosyl-inner core oligosaccharide lipid A + UDP-glucose → UDP + glucosyl-glucosyl-galactosyl-glucosyl-inner core oligosaccharide lipid A  (cytosol)

316. heptosyltransferase IV (LPS core synthesis)
   glucosyl-glucosyl-galactosyl-glucosyl-inner core oligosaccharide lipid A + ADP-L-glycero-D-manno-heptose → ADP + core oligosaccharide lipid A  (cytosol)

317. NCAIR synthetase and NCAIR mutase
   ATP + H2CO3 + AIR → ADP + Phosphate + H+ + 5'-Phosphoribosyl-4-carboxy-5-aminoimidazole  (cytosol)

318. diacylglycerol kinase (n-C18:0), EC 2.7.1.107
   1,2-Diacyl-sn-glycerol dioctadecanoyl + ATP → ADP + 1,2-dioctadecanoyl-sn-glycerol 3-phosphate  (cytosol)

319. riboflavin synthase alpha chain
   5-Amino-6--5-phosphoribitylaminouracil + 4--1-D-Ribitylamino-5-aminouracil → Phosphate + 2 6-7-Dimethyl-8--1-D-ribityllumazine  (cytosol)

320. 3-oxoacyl-[acyl-carrier-protein] reductase
   NADPH + H+ + 3-oxooctanoyl-acp → 3-hydroxyoctanoyl-acp + NADP  (cytosol)

321. 3-hydroxyacyl-[acyl-carrier-protein] dehydrase
   3-hydroxyoctanoyl-acp → H2O + (2E)-Octenoyl-[acp]  (cytosol)

322. 3-oxoacyl-[acyl-carrier-protein] reductase
   NADPH + H+ + Acetoacetyl-ACP → 3-hydroxybutanoyl-acp + NADP  (cytosol)

323. 3-hydroxyacyl-[acyl-carrier-protein] dehydrase
   3-hydroxybutanoyl-acp → trans-but-2-enoyl-ACP + H2O  (cytosol)

324. Enoyl-[acyl-carrier protein] reductase [NADPH, B-specific], mitochondrial
   NADPH + H+ + trans-but-2-enoyl-ACP → NADP + Butyryl-ACP  (cytosol)

325. 3-oxoacyl-[acyl-carrier-protein] reductase
   NADPH + H+ + 3-oxotetradecanoyl-acp → 3-hydroxytetradecanoyl-acp + NADP  (cytosol)

326. 3-hydroxyacyl-[acyl-carrier-protein] dehydrase
   3-hydroxytetradecanoyl-acp → H2O + (2E)-Tetradecenoyl-[acp]  (cytosol)

327. 3-oxoacyl-[acyl-carrier-protein] reductase
   NADPH + H+ + 3-oxodecanoyl-acp → NADP + 3-hydroxydecanoyl-acp  (cytosol)

328. 3-hydroxyacyl-[acyl-carrier-protein] dehydrase
   3-hydroxydecanoyl-acp → H2O + (2E)-Decenoyl-[acp]  (cytosol)

329. CYSTATHIONASE-RXN
   H2O + (2R)-2-azaniumyl-4-{[(2R)-2-azaniumyl-2-carboxylatoethyl]sulfanyl}butanoate → L-Cysteine + L-Homoserine  (cytosol)

330. biotin-carboxyl-carrier-protein:carbon-dioxide ligase (ADP-forming), EC 6.3.4.14
   ATP + H2CO3 + Holo-[carboxylase] → ADP + Phosphate + H+ + Carboxybiotin-carboxyl-carrier protein  (cytosol)
   Genes: (fig|435.5.peg.3351 or A0U92_14715 or fig|435.5.peg.953 or A0U92_04175) and (fig|435.5.peg.952 or A0U92_04170 or fig|435.5.peg.3352 or A0U92_14720)

331. Acetyl-CoA:carbon-dioxide ligase (ADP-forming), EC 6.4.1.2
   Acetyl-CoA + Carboxybiotin-carboxyl-carrier protein → Malonyl-CoA + Holo-[carboxylase]  (cytosol)
   Genes: (fig|435.5.peg.2004 or A0U92_08770) and (fig|435.5.peg.351 or A0U92_01520)

332. Ferredoxin:NADP+ oxidoreductase, EC 1.18.1.2
   NADP + H+ + Reducedferredoxin ⇌ NADPH + Oxidizedferredoxin  (cytosol)
   Genes: fig|435.5.peg.972 or A0U92_04255

333. Ferredoxin:NADP+ oxidoreductase, EC 1.18.1.2
   NADPH + 2 Oxidizedferredoxin → NADP + H+ + 2 Reducedferredoxin  (cytosol)
   Genes: fig|435.5.peg.972 or A0U92_04255